pseudo reaction in Arabidopsis thaliana
Subsystem of Model Exported from COBRA Toolbox (emilpaulitz/PCM), a genome-scale metabolic model of Arabidopsis thaliana. It holds 15 reactions and 1 gene.

reaction | equation | compartment | EC | gene rule | PMID
PigmentPool: PigmentPool (biomass) | 0.1305 beta-Carotene + [PR010401] Chlorophyll_a + 0.3212 [PR010401] Chlorophyll_b + 0.0112 Zeaxanthin + 0.0112 Antheraxanthin + 0.1497 Lutein + 0.0596 neoxanthin + 0.0112 Violaxanthin + 0.1 epsilon-Carotene + 0.1 7,8-Dihydro-beta-carotene + 0.1 (3Z)-Phytochromobilin → Pigments | chloroplast | - | - | -
BiomassRxn: BiomassRxn (biomass) | 5 H2O, water + 10 Adenosine 5-triphosphate + NAD+ + 6 NADPH + 2.5 O2, oxygen + Glucose + 5 H+, proton + Pigments + Proteins + Lipid + Starch, X+5 glucose units + Secondary metabolites and precursors prod. in chloroplast + Nucleotides lump metabolite → 5 NADP+ + 10 Adenosine 5-diphosphate + 10 Orthophosphate | chloroplast | - | - | -
ProteinPool: ProteinPool (biomass) | 0.252 L-Glutamyl-tRNA(Glu) + 0.301 L-Alanyl-tRNA + 0.262 L-Arginyl-tRNA(Arg) + 0.073 L-Cysteinyl-tRNA(Cys) + 0.267 Glycyl-tRNA(Gly) + 0.341 L-Seryl-tRNA(Ser) + 0.225 L-Lysyl-tRNA + 0.094 L-Methionyl-tRNA + 0.162 L-Asparaginyl-tRNA(Asn) + 0.194 L-Isoleucyl-tRNA(Ile) + 0.257 L-Valyl-tRNA(Val) + 0.209 L-Aspartyl-tRNA(Asp) + 0.105 L-Tyrosyl-tRNA(Tyr) + 0.502 L-Tryptophanyl-tRNA(Trp) + 0.122 L-Prolyl-tRNA(Pro) + 0.147 Glutaminyl-tRNA + 0.094 L-Histidyl-tRNA(His) + 0.377 L-Leucyl-tRNA + 0.156 L-Phenylalanyl-tRNA(Phe) + 0.192 L-Threonyl-tRNA(Thr) → 0.252 tRNA(Glu) + Proteins + 0.301 tRNA(Ala) + 0.262 tRNA(Arg) + 0.073 tRNA(Cys) + 0.267 tRNA(Gly) + 0.341 tRNA(Ser) + 0.225 tRNA(Lys) + 0.094 tRNA(Met) + 0.162 tRNA(Asn) + 0.194 tRNA(Ile) + 0.257 tRNA(Val) + 0.209 tRNA(Asp) + 0.105 tRNA(Tyr) + 0.502 tRNA(Trp) + 0.122 tRNA(Pro) + 0.147 tRNA(Gln) + 0.094 tRNA(His) + 0.377 tRNA(Leu) + 0.156 tRNA(Phe) + 0.192 tRNA(Thr) | chloroplast | - | - | -
t_ExMg: Magnesium Exchange | Magnesium_cation [cytosol] ⇌ Magnesium_cation [chloroplast] | several | - | - | -
glc_a_conv_h: Convert general glucose to alpha-glucose | Glucose → alpha-D-Glucose | chloroplast | - | - | -
glc_b_conv_h: Convert general glucose to beta-glucose | Glucose → beta-D-Glucose | chloroplast | - | - | -
R00087: ATP pyrophosphohydrolase | H2O, water + Adenosine 5-triphosphate → Diphosphate, Pyrophosphate + Adenosine 5-monophosphate + H+, proton | chloroplast | 3.1.4.1, 3.6.1.8, 3.6.1.9 | - | -
R00112: NADPH:NAD+ oxidoreductase | NAD+ + NADPH ⇌ NADH + NADP+ | chloroplast | 1.6.1.1, 1.6.1.2, 1.6.1.3 | - | -
nucleotidePool: nucelotidePool (biomass) | 0.31 dATP + 0.18 dGTP + 0.16 dTTP + 0.19 dCTP + 0.16 dUTP ⇌ Nucleotides lump metabolite | chloroplast | - | - | -
b6Pool: Pool for B6 vitamers | Pyridoxamine phosphate + Pyridoxal phosphate + Pyridoxine phosphate + Pyridoxine + Pyridoxal + Pyridoxamine ⇌ B6 vitamers | chloroplast | - | PSEUDO | -
precursorPool: precursorPool (biomass) | 0.1 Glutathione [chloroplast] + 0.1 5,6,7,8-Tetrahydrofolate [chloroplast] + 0.1 Geranyl_diphosphate [chloroplast] + 0.1 Geranylgeranyl_diphosphate [chloroplast] + 0.1 Tetrahydropteroyltri-L-glutamate [chloroplast] + 0.1 Plastoquinone-9 [chloroplast] + 0.1 Xanthoxin [cytosol] + 0.1 4-Aminobenzoate; p-ABA [cytosol] + 0.1 trans-Zeatin riboside [cytosol] + 0.1 FMN; Riboflavin-5-phosphate [chloroplast] + 0.1 FAD; Flavin adenine dinucleotide [chloroplast] + 0.1 Riboflavin [cytosol] + 0.1 Thiamin monophosphate [chloroplast] + 0.1 S-Sulfo-L-cysteine [chloroplast] + 0.1 Phylloquinone [chloroplast] + 0.1 Isoprene [chloroplast] + 0.1 Isochorismate [cytosol] + 0.1 Strigol [cytosol] + 0.1 ent-Kaurene [cytosol] + 0.1 alpha-Tocopherol [cytosol] + B6 vitamers [chloroplast] + 0.1 Melatonin precursor export pseudo metabolite [chloroplast] ⇌ Secondary metabolites and precursors prod. in chloroplast [chloroplast] | several | - | - | -
Boundary reactions, chloroplast, leaves the system: H+, proton; H2O, water; (2E,4E,6E)-7-Hydroxy-4-methylhepta-2,4,6-trienal; beta-Ionone.